A KEGG organism pathway
Organism: Aeromonas sp. 1805 (Prokaryotes > Bacteria > other Gammaproteobacteria > Aeromonas)
The steps and any description are KEGG's general ones. This genome's genes are matched to them by orthology.

Interactions and regulation (reference wiring, genes placed by orthology)
* Key: -> activation, -| inhibition, => induced expression, =| repressed expression, --- binding, -+- dissociation, ..> indirect effect, -/- lost interaction, ... state change.
* E5E96_06715 [MMAB]/E5E96_16730 [MMAB] -> Cob(II)alamin (binding/association)

Genes
* E5E96_06715: ATP--cob(I)alamin adenosyltransferase [K00798; EC 2.5.1.17]
* E5E96_16730: cob(I)yrinic acid a,c-diamide adenosyltransferase [K00798; EC 2.5.1.17]
* metH (E5E96_09405): (GenBank) methionine synthase [K00548; EC 2.1.1.13]

This pathway is Cobalamin transport and metabolism - Aeromonas sp. 1805.
KEGG pathway aerz04980
Class: Organismal Systems > Digestive system
